One subsystem of AGORA2 Escherichia coli 99 0713, a genome-scale metabolic model of Escherichia coli 99 0713, version 2.01: 18 reactions and 11 genes.

1. Hydrolysis of L-alanyl-L-aspartate, EC 3.4.11.23
   L-alanyl-L-aspartate + H2O <=> L-alanine + L-aspartate  (cytosol)
   Genes: (BE07_RS22175 or WP_001018194.1) or BE07_RS00610 or BE07_RS09775 or BE07_RS17770 or BE07_RS21715 or (BE07_RS27020 or BE07_RS27015) or (BE07_RS08950 or WP_000133587.1) or (BE07_RS27020 or BE07_RS23350 or BE07_RS27015)

2. Hydrolysis of L-alanyl-L-glutamine, EC 3.4.11.23
   L-alanyl-L-glutamine + H2O <=> L-alanine + L-glutamine  (cytosol)
   Genes: (WP_001018194.1 or BE07_RS22175) or BE07_RS00610 or BE07_RS09775 or BE07_RS17770 or BE07_RS21715 or (BE07_RS27015 or BE07_RS27020) or (BE07_RS08950 or WP_000133587.1) or (BE07_RS27015 or BE07_RS23350 or BE07_RS27020)

3. Hydrolysis of L-alanyl-L-glutamate, EC 3.4.11.23
   L-alanyl-L-glutamate + H2O <=> L-alanine + L-glutamate  (cytosol)
   Genes: (BE07_RS22175 or WP_001018194.1) or BE07_RS00610 or BE07_RS09775 or BE07_RS17770 or BE07_RS21715 or (BE07_RS27020 or BE07_RS27015) or (WP_000133587.1 or BE07_RS08950) or (BE07_RS27020 or BE07_RS23350 or BE07_RS27015)

4. Hydrolysis of L-alanylglycine, EC 3.4.11.23
   L-alanylglycine + H2O <=> L-alanine + Glycine  (cytosol)
   Genes: (WP_001018194.1 or BE07_RS22175) or BE07_RS00610 or BE07_RS09775 or BE07_RS17770 or BE07_RS21715 or (BE07_RS27015 or BE07_RS27020) or (WP_000133587.1 or BE07_RS08950) or (BE07_RS27020 or BE07_RS23350 or BE07_RS27015)

5. Hydrolysis of L-alanyl-L-histidine, EC 3.4.11.23
   L-alanyl-L-histidine + H2O <=> L-alanine + L-histidine  (cytosol)
   Genes: (WP_001018194.1 or BE07_RS22175) or BE07_RS00610 or BE07_RS09775 or BE07_RS17770 or BE07_RS21715 or (BE07_RS27020 or BE07_RS27015) or (BE07_RS08950 or WP_000133587.1) or (BE07_RS27015 or BE07_RS23350 or BE07_RS27020)

6. Hydrolysis of L-alanyl-L-leucine, EC 3.4.11.23
   L-alanyl-L-leucine + H2O <=> L-alanine + L-leucine  (cytosol)
   Genes: (BE07_RS22175 or WP_001018194.1) or BE07_RS00610 or BE07_RS09775 or BE07_RS17770 or BE07_RS21715 or (BE07_RS27015 or BE07_RS27020) or (WP_000133587.1 or BE07_RS08950) or (BE07_RS27020 or BE07_RS23350 or BE07_RS27015)

7. Hydrolysis of L-alanyl-L-threonine, EC 3.4.11.23
   L-alanyl-L-threonine + H2O <=> L-alanine + L-threonine  (cytosol)
   Genes: (BE07_RS22175 or WP_001018194.1) or BE07_RS00610 or BE07_RS09775 or BE07_RS17770 or BE07_RS21715 or (BE07_RS27015 or BE07_RS27020) or (BE07_RS08950 or WP_000133587.1) or (BE07_RS27020 or BE07_RS23350 or BE07_RS27015)

8. Hydrolysis of L-methionyl-L-alanine, EC 3.4.11.23
   H2O + L-methionyl-L-alanine <=> L-alanine + L-methionine  (cytosol)
   Genes: (BE07_RS22175 or WP_001018194.1) or BE07_RS00610 or BE07_RS09775 or BE07_RS17770 or BE07_RS21715 or (BE07_RS27020 or BE07_RS27015) or (WP_000133587.1 or BE07_RS08950) or (BE07_RS27020 or BE07_RS23350 or BE07_RS27015)

9. Hydrolysis of Glycyl-L-methionine, EC 3.4.11.23
   Glycyl-L-methionine + H2O <=> Glycine + L-methionine  (cytosol)
   Genes: (BE07_RS22175 or WP_001018194.1) or BE07_RS00610 or BE07_RS09775 or BE07_RS17770 or BE07_RS21715 or (BE07_RS27020 or BE07_RS27015) or (WP_000133587.1 or BE07_RS08950) or (BE07_RS27015 or BE07_RS27020 or BE07_RS23350)

10. Hydrolysis of Glycyl-L-asparagine, EC 3.4.11.23
   Glycyl-L-asparagine + H2O <=> L-asparagine + Glycine  (cytosol)
   Genes: (WP_001018194.1 or BE07_RS22175) or BE07_RS00610 or BE07_RS09775 or BE07_RS17770 or BE07_RS21715 or (BE07_RS27015 or BE07_RS27020) or (BE07_RS08950 or WP_000133587.1) or (BE07_RS27020 or BE07_RS23350 or BE07_RS27015)

11. Hydrolysis of Glycyl-L-aspartate, EC 3.4.11.23
   Glycyl-L-aspartate + H2O <=> L-aspartate + Glycine  (cytosol)
   Genes: (BE07_RS22175 or WP_001018194.1) or BE07_RS00610 or BE07_RS09775 or BE07_RS17770 or BE07_RS21715 or (BE07_RS27015 or BE07_RS27020) or (BE07_RS08950 or WP_000133587.1) or (BE07_RS27015 or BE07_RS27020 or BE07_RS23350)

12. Hydrolysis of Glycyl-L-glutamine, EC 3.4.11.23
   Glycyl-L-glutamine + H2O <=> L-glutamine + Glycine  (cytosol)
   Genes: (BE07_RS22175 or WP_001018194.1) or BE07_RS00610 or BE07_RS09775 or BE07_RS17770 or BE07_RS21715 or (BE07_RS27020 or BE07_RS27015) or (WP_000133587.1 or BE07_RS08950) or (BE07_RS23350 or BE07_RS27020 or BE07_RS27015)

13. Hydrolysis of Glycyl-L-glutamate, EC 3.4.11.23
   Glycyl-L-glutamate + H2O <=> L-glutamate + Glycine  (cytosol)
   Genes: (WP_001018194.1 or BE07_RS22175) or BE07_RS00610 or BE07_RS09775 or BE07_RS17770 or BE07_RS21715 or (BE07_RS27015 or BE07_RS27020) or (BE07_RS08950 or WP_000133587.1) or (BE07_RS27015 or BE07_RS27020 or BE07_RS23350)

14. Hydrolysis of Glycylleucine, EC 3.4.11.2
   Glycylleucine + H2O <=> Glycine + L-leucine  (cytosol)
   Genes: (BE07_RS22175 or WP_001018194.1) or BE07_RS00610 or BE07_RS09775 or BE07_RS17770 or BE07_RS21715 or (BE07_RS27015 or BE07_RS27020) or (WP_000133587.1 or BE07_RS08950) or (BE07_RS27015 or BE07_RS23350 or BE07_RS27020)

15. Hydrolysis of Glycylphenylalanine, EC 3.4.11.2
   Glycylphenylalanine + H2O <=> Glycine + L-phenylalanine  (cytosol)
   Genes: (WP_001018194.1 or BE07_RS22175) or BE07_RS00610 or BE07_RS09775 or BE07_RS17770 or BE07_RS21715 or (BE07_RS27015 or BE07_RS27020) or (BE07_RS08950 or WP_000133587.1) or (BE07_RS27020 or BE07_RS23350 or BE07_RS27015)

16. Hydrolysis of Prolylglycine, EC 3.4.13.18
   Glycylproline + H2O <=> Glycine + L-proline  (cytosol)
   Genes: (WP_001018194.1 or BE07_RS22175) or BE07_RS00610 or BE07_RS09775 or BE07_RS17770 or BE07_RS21715 or (BE07_RS27020 or BE07_RS27015) or (WP_000133587.1 or BE07_RS08950) or (BE07_RS27020 or BE07_RS23350 or BE07_RS27015)

17. Hydrolysis of Glycyl-L-tyrosine, EC 3.4.11.23
   Glycyl-L-tyrosine + H2O <=> Glycine + L-tyrosine  (cytosol)
   Genes: (BE07_RS22175 or WP_001018194.1) or BE07_RS00610 or BE07_RS09775 or BE07_RS17770 or BE07_RS21715 or (BE07_RS27015 or BE07_RS27020) or (WP_000133587.1 or BE07_RS08950) or (BE07_RS27020 or BE07_RS23350 or BE07_RS27015)

18. Gly-Cys aminopeptidase
   Gly-Cys + H2O => L-cysteine + Glycine  (cytosol)
   Genes: (BE07_RS22175 or WP_001018194.1) or BE07_RS00610 or BE07_RS09775 or BE07_RS17770 or BE07_RS21715 or (BE07_RS27020 or BE07_RS27015) or (BE07_RS08950 or WP_000133587.1) or (BE07_RS23350 or BE07_RS27020 or BE07_RS27015)

Genes: BE07_RS22175, WP_001018194.1, BE07_RS00610, BE07_RS09775, BE07_RS17770, BE07_RS21715, BE07_RS27020, BE07_RS27015, BE07_RS08950, WP_000133587.1, BE07_RS23350

Subsystem: Peptide metabolism